One subsystem of AGORA2 Escherichia coli KTE48, a genome-scale metabolic model of Escherichia coli KTE48, version 2.01: 35 reactions and 70 genes.

reaction | equation | compartment | EC | gene rule | PMID
L-Citramalyl-CoA hydro-lyase | (3S)-citramalyl-CoA(5-) <-> H2O + itaconyl-CoA(5-) | cytosol | - | A1S5_RS00365 | -
aldehyde dehydrogenase (aminoacetaldehyde, nad[c]) | Aminoacetaldehyde + H2O + NAD+ <-> Glycine + 2 H+ + NADH | cytosol | 1.2.1.3 | WP_001065574.1 or WP_000183978.1 or WP_001585694.1 or WP_000153502.1 or WP_001075711.1 | -
(R)-Acetoin racemase | (R)-Acetoin <-> (S)-Acetoin | cytosol | - | A1S5_RS02100 or WP_000816280.1 | -
2-Oxogluterate synthase | CO2 + NADH + Succinyl-CoA -> 2-Oxoglutarate + CoA + NAD+ | cytosol | 1.2.4.2, 1.8.1.4, 2.3.1.61 | A1S5_RS15420 or A1S5_RS15415 | -
alcohol dehydrogenase (glycerol) | D-Glyceraldehyde + H+ + NADH <-> Glycerol + NAD+ | cytosol | 1.1.1.1 | (A1S5_RS19750 or WP_001386983.1 or A1S5_RS01060 or WP_000737339.1 or A1S5_RS12790 or A1S5_RS11510 or A1S5_RS17515) or WP_001058807.1 | -
Alcohol Dehydrogenase (L-Lactaldehyde) | (S)-lactaldehyde + NAD+ -> H+ + methylglyoxal + NADH | cytosol | 1.1.1.21, 1.1.1.6 | WP_001058807.1 | -
Lactoylglutathione Lyase | Reduced glutathione + methylglyoxal -> (R)-S-lactoylglutathionate(1-) | cytosol | 4.4.1.5 | WP_001237796.1 or A1S5_RS10780 | -
Hydroxyacylglutathione Hydrolase | H2O + (R)-S-lactoylglutathionate(1-) -> Reduced glutathione + H+ + D-lactate | cytosol | 3.1.2.6 | WP_001052751.1 or A1S5_RS18130 | -
D-Lactate dehydrogenase irreversible | 2 Ferricytochrome c + D-lactate -> 2 Ferrocytochrome C + 2 H+ + Pyruvate | cytosol | 1.1.2.4, 1.1.2.5 | A1S5_RS11980 or A1S5_RS08135 or WP_000097390.1 | -
2-aceto-2-hydroxybutanoate synthase | 2-Oxobutanoate + H+ + Pyruvate -> (S)-2-Aceto-2-hydroxybutanoate + CO2 | cytosol | 2.2.1.6 | WP_000168480.1 or WP_032150027.1 | -
4-hydroxy-2-oxohexanoate pyruvate-lyase (propanal-forming) | Propanal + Pyruvate <-> 4-Hydroxy-2-oxohexanoate | cytosol | - | A1S5_RS17385 or WP_001013499.1 | -
D-Lactate Dehydrogenase | D-lactate + NAD+ <-> H+ + NADH + Pyruvate | cytosol | 1.1.1.28 | (A1S5_RS11980 or A1S5_RS08135 or WP_000097390.1) or (A1S5_RS08135 or WP_000097390.1 or A1S5_RS11980) | -
pyruvate formate lyase | CoA + Pyruvate -> Acetyl-CoA + Formate | cytosol | 2.3.1.54 | (A1S5_RS14940 or A1S5_RS03315 or A1S5_RS21300) or (A1S5_RS21295 or A1S5_RS14550 or A1S5_RS14935) | -
acetaldehyde dehydrogenase (acetylating) | Acetaldehyde + CoA + NAD+ <-> Acetyl-CoA + H+ + NADH | cytosol | 1.2.1.10 | WP_000044314.1 or A1S5_RS06740 or A1S5_RS12790 | -
Acetyl-CoA:carbon-dioxide ligase (ADP-forming) | Acetyl-CoA + Carboxybiotin-carboxyl-carrier protein -> Holocarboxylase (biotin covalent bound to Lys residue of apoC) + Malonyl-CoA | cytosol | 6.4.1.2 | A1S5_RS18270 and A1S5_RS07300 | -
Pyruvate-flavodoxin oxidoreductase (EC 1.2.7.-) | Acetyl-CoA + CO2 + Reduced ferredoxin <-> CoA + Oxidized ferredoxin + H+ + Pyruvate | cytosol | 1.2.7.1 | A1S5_RS11995 | -
pyruvate oxidase | H2O + Pyruvate + Ubiquinone-8 -> Acetate + CO2 + Ubiquinol-8 | cytosol | 1.2.2.2 | A1S5_RS14700 | -
acetate kinase | Acetate + ATP <-> Acetyl phosphate + ADP | cytosol | 2.7.2.1 | (A1S5_RS07400 or A1S5_RS03310 or WP_000095707.1) or A1S5_RS03310 | -
acylphosphatase (2) | Acetyl phosphate + H2O -> Acetate + H+ + phosphate | cytosol | 3.6.1.7 | A1S5_RS14215 | -
Pyrophosphate:acetate phosphotransferase | Acetate + Diphosphate -> Acetyl phosphate + phosphate | cytosol | - | WP_000855388.1 or A1S5_RS16590 or WP_000661649.1 or A1S5_RS17550 | -
phosphotransacetylase | Acetyl-CoA + phosphate <-> Acetyl phosphate + CoA | cytosol | 2.3.1.8 | A1S5_RS07395 or WP_001585916.1 or WP_000086722.1 | -
pyruvate oxidase | H+ + O2 + phosphate + Pyruvate -> Acetyl phosphate + CO2 + Hydrogen peroxide | cytosol | 1.2.3.3 | WP_000815352.1 | -
Formate-hydrogen lyase | Formate + H+ -> CO2 + Hydrogen | cytosol | 1.2.1.2, 1.12.1.2 | - | -
D-lactate dehydrogenase | D-lactate + Ubiquinone-8 -> Pyruvate + Ubiquinol-8 | cytosol | 1.1.2.4 | A1S5_RS11980 or A1S5_RS08135 or WP_000097390.1 | -
Lactaldehyde Dehydrogenase | H2O + (S)-lactaldehyde + NAD+ -> 2 H+ + L-lactate + NADH | cytosol | 1.2.1.22 | A1S5_RS01065 or A1S5_RS11830 | -
S lactate acetaldehyde lyase formate forming | L-lactate -> Acetaldehyde + Formate | cytosol | - | A1S5_RS19255 | -
L-Lactate dehydrogenase, irreversible | 2 Ferricytochrome c + L-lactate -> 2 Ferrocytochrome C + 2 H+ + Pyruvate | cytosol | - | A1S5_RS00960 | -
L-Lactate dehydrogenase (ubiquinone) | L-lactate + Ubiquinone-8 -> Pyruvate + Ubiquinol-8 | cytosol | 1.1.2.3 | A1S5_RS00960 | -
L-Lactate dehydrogenase (menaquinone) | L-lactate + Menaquinone 8 -> Menaquinol 8 + Pyruvate | cytosol | 1.1.2.3 | A1S5_RS00960 | -
Lactaldehyde reductase (glycolaldehyde) | glycolaldehyde + H+ + NADH <-> 1,2-Ethanediol + NAD+ | cytosol | - | A1S5_RS05115 or WP_000013588.1 | -
Malic Enzyme (NADP) | L-malate + NADP+ -> CO2 + NADPH + Pyruvate | cytosol | 1.1.1.40 | A1S5_RS06700 or WP_000342642.1 | -
Dihydroxyacetone phosphotransferase | glycerone + Phosphoenolpyruvate -> Dihydroxyacetone phosphate + Pyruvate | cytosol | 2.7.1.121 | A1S5_RS12995 or A1S5_RS12995 or A1S5_RS12995 or A1S5_RS12990 or A1S5_RS12995 or A1S5_RS12985 | -
Methylglyoxal Synthase | Dihydroxyacetone phosphate -> methylglyoxal + phosphate | cytosol | 4.2.3.3 | WP_000424181.1 or A1S5_RS14240 | -
phosphoenolpyruvate carboxylase | CO2 + H2O + Phosphoenolpyruvate -> H+ + Oxaloacetate + phosphate | cytosol | 4.1.1.31 | WP_001005579.1 or A1S5_RS21275 | -
Pyrophosphate:oxaloacetate carboxy-lyase (transphosphorylating) | Oxaloacetate + Diphosphate -> CO2 + Phosphoenolpyruvate + phosphate | cytosol | - | A1S5_RS04505 or WP_000122080.1 | -

Subsystem: Pyruvate metabolism